Reactions with no subsystem in Limosilactobacillus fermentum IFO 3956 (part 1 of 2)
Subsystem of KBase model GCF_000010145.1, a genome-scale metabolic model of Limosilactobacillus fermentum IFO 3956. It holds 225 reactions and 162 genes.

- 24 UDP-glucose + Palmitoyllipoteichoic acid (n=24), linked, unsubstituted ⇌ 24 UDP + Palmitoyllipoteichoic acid (n=24), linked, glucose substituted in the cytosol. palmitoyl-lipoteichoic acid synthesis (n=24), linked, glucose substituted (EC 2.4.1.52), encoded by LAF_RS00270 and LAF_RS00265.
- CoA + Myristoyl-ACP ⇌ Myristoyl-CoA + ACP in the cytosol. [Acyl-carrier-protein] acetyltransferase, encoded by LAF_RS01835.
- Glycerol-3-phosphate + Myristoyl-CoA → CoA + 1-tetradecanoyl-sn-glycerol 3-phosphate in the cytosol. myristoyl-glycerol-3-phosphate O-acyltransferase (EC 2.3.1.15), encoded by LAF_RS07065 and LAF_RS05240.
- H+ + Myristoyl-CoA + 1-tetradecanoyl-sn-glycerol 3-phosphate → CoA + 1,2-ditetradecanoyl-sn-glycerol 3-phosphate in the cytosol. myristoyl-1-acylglycerol-3-phosphate O-acyltransferase (EC 2.3.1.51), encoded by LAF_RS04190.
- CoA + H+ + Octodecanoyl-ACP ⇌ strcoa + ACP in the cytosol. stearyl-ACP:[acyl-carrier-protein] transferase (EC 2.3.1.3), encoded by LAF_RS01835.
- H+ + strcoa + 1-octadecanoyl-sn-glycerol 3-phosphate → CoA + 1,2-dioctadecanoyl-sn-glycerol 3-phosphate in the cytosol. stearoyl-1-acylglycerol-3-phosphate O-acyltransferase (EC 2.3.1.51), encoded by LAF_RS04190.
- CoA + 2 H+ + 13-methyl-tetra-decanoyl-ACP ⇌ fa3coa + ACP in the cytosol. 13-methyl-tetra-decanoyl-ACP:[acyl-carrier-protein] transferase (EC 2.3.1.0), encoded by LAF_RS01835.
- Glycerol-3-phosphate + fa3coa → CoA + 1-isopentadecanoyl-sn-glycerol 3-phosphate in the cytosol. isopentadecanoyl-glycerol-3-phosphate O-acyltransferase (EC 2.3.1.15), encoded by LAF_RS07065 and LAF_RS05240.
- fa3coa + 1-isopentadecanoyl-sn-glycerol 3-phosphate → CoA + H+ + 1,2-diisopentadecanoyl-sn-glycerol 3-phosphate in the cytosol. isopentadecanoyl-1-acylglycerol-3-phosphate O-acyltransferase (EC 2.3.1.51), encoded by LAF_RS04190.
- ATP + 1,2-Diisopentadecanoyl-sn-glycerol ⇌ ADP + 1,2-diisopentadecanoyl-sn-glycerol 3-phosphate in the cytosol. isopentadecanoyl-Diacylglycerol kinase (EC 2.7.1.107), encoded by LAF_RS04915.
- CTP + 1,2-diisopentadecanoyl-sn-glycerol 3-phosphate ⇌ PPi + H+ + CDP-1,2-diisopentadecanoylglycerol in the cytosol. isopentadecanoyl-phosphatidate cytidylyltransferase (EC 2.7.7.41), encoded by LAF_RS04230.
- Glycerol-3-phosphate + CDP-1,2-diisopentadecanoylglycerol ⇌ CMP + Diisopentadecanoylphosphatidylglycerophosphate in the cytosol. isopentadecanoyl-CDPdiacylglycerol:sn-glycerol-3-phosphate 3-phosphatidyltransferase (EC 2.7.8.5), encoded by LAF_RS02950.
- 2-Methylbutyryl-CoA + ACP ⇌ CoA + H+ + 2-methylbutyryl-ACP in the cytosol. 2-methylbutanoyl-CoA:[acyl-carrier-protein] transferase (EC 2.3.1.0), encoded by LAF_RS01835.
- Malonyl-acyl-carrierprotein- + 2-methylbutyryl-ACP → CO2 + ACP + 4-methyl-3-oxo-hexanoyl-ACP in the cytosol. 4-methyl-3-oxo-hexanoyl-ACP:malonyl-[acyl-carrier-protein] C-acyltransferase (decarboxylating) (EC 2.3.1.0), encoded by LAF_RS01845 and LAF_RS01825.
- Isobutyryl-CoA + ACP ⇌ CoA + H+ + isobutyryl-ACP in the cytosol. 2-methylpropionyl-CoA:[acyl-carrier-protein] transferase (EC 2.3.1.0), encoded by LAF_RS01835.
- Malonyl-acyl-carrierprotein- + isobutyryl-ACP → CO2 + ACP + 4-methyl-3-oxo-pentanoyl-ACP in the cytosol. 2-methylpropionyl-ACP:malonyl-[acyl-carrier-protein] C-acyltransferase (decarboxylating) (EC 2.3.1.0), encoded by LAF_RS01845 and LAF_RS01825.
- CoA + 2 H+ + 14-methyl-hexa-decanoyl-ACP ⇌ fa12coa + ACP in the cytosol. 14-methyl-hexa-decanoyl-ACP:[acyl-carrier-protein] transferase (EC 2.3.1.0), encoded by LAF_RS01835.
- fa12coa + 1-anteisoheptadecanoyl-sn-glycerol 3-phosphate → CoA + H+ + 1,2-dianteisoheptadecanoyl-sn-glycerol 3-phosphate in the cytosol. anteisoheptadecanoyl-1-acylglycerol-3-phosphate O-acyltransferase (EC 2.3.1.51), encoded by LAF_RS04190.
- ATP + 1,2-Dianteisoheptadecanoyl-sn-glycerol ⇌ ADP + 1,2-dianteisoheptadecanoyl-sn-glycerol 3-phosphate in the cytosol. anteisoheptadecanoyl-Diacylglycerol kinase (EC 2.7.1.107), encoded by LAF_RS04915.
- CTP + 1,2-dianteisoheptadecanoyl-sn-glycerol 3-phosphate ⇌ PPi + H+ + CDP-1,2-dianteisoheptadecanoylglycerol in the cytosol. anteisoheptadecanoyl-phosphatidate cytidylyltransferase (EC 2.7.7.41), encoded by LAF_RS04230.
- Glycerol-3-phosphate + CDP-1,2-dianteisoheptadecanoylglycerol ⇌ CMP + Dianteisoheptadecanoylphosphatidylglycerophosphate in the cytosol. anteisoheptadecanoyl-CDPdiacylglycerol:sn-glycerol-3-phosphate 3-phosphatidyltransferase (EC 2.7.8.5), encoded by LAF_RS02950.
- H2O + Dianteisoheptadecanoylphosphatidylglycerophosphate → Phosphate + H+ + Dianteisoheptadecanoylphosphatidylglycerol in the cytosol. anteisoheptadecanoyl-Phosphatidylglycerophosphate phosphohydrolase (EC 3.1.3.27), no gene assigned.
- 2 Dianteisoheptadecanoylphosphatidylglycerol ⇌ Glycerol + Anteisoheptadecanoylcardiolipin (B. subtilis) in the cytosol. anteisoheptadecanoyl-cardiolipin synthase, encoded by LAF_RS02430 and LAF_RS00175.
- 2 Phosphatidylglycerol dioctadecanoyl ⇌ Glycerol + Stearoylcardiolipin (B. subtilis) in the cytosol. stearoyl-cardiolipin synthase, encoded by LAF_RS02430 and LAF_RS00175.
- 2 Diisoheptadecanoylphosphatidylglycerol ⇌ Glycerol + Isoheptadecanoylcardiolipin (B. subtilis) in the cytosol. isoheptadecanoyl-cardiolipin synthase, encoded by LAF_RS02430 and LAF_RS00175.
- 2 Phosphatidylglycerol ditetradecanoyl ⇌ Glycerol + Myristoylcardiolipin (B. subtilis) in the cytosol. myristoyl-cardiolipin synthase, encoded by LAF_RS02430 and LAF_RS00175.
- 2 Diisohexadecanoylphosphatidylglycerol ⇌ Glycerol + Isohexadecanoylcardiolipin (B. subtilis) in the cytosol. isohexadecanoyl-cardiolipin synthase, encoded by LAF_RS02430 and LAF_RS00175.
- 2 Diisopentadecanoylphosphatidylglycerol ⇌ Glycerol + Isopentadecanoylcardiolipin (B. subtilis) in the cytosol. isopentadecanoyl-cardiolipin synthase, encoded by LAF_RS02430 and LAF_RS00175.
- 2 Phosphatidylglycerol dihexadecanoyl ⇌ Glycerol + Palmitoylcardiolipin (B. subtilis) in the cytosol. palmitoyl-cardiolipin synthase, encoded by LAF_RS02430 and LAF_RS00175.
- 2 Diisotetradecanoylphosphatidylglycerol ⇌ Glycerol + Isotetradecanoylcardiolipin (B. subtilis) in the cytosol. isotetradecanoyl-cardiolipin synthase, encoded by LAF_RS02430 and LAF_RS00175.
- 2 Dianteisopentadecanoylphosphatidylglycerol ⇌ Glycerol + Anteisopentadecanoylcardiolipin (B. subtilis) in the cytosol. anteisopentadecanoyl-cardiolipin synthase, encoded by LAF_RS02430 and LAF_RS00175.
- 41.2914 ATP + 0.00793966 NAD + 0.00793966 NADP + 0.00793966 CoA + 0.00793966 FAD + 0.00793966 Pyridoxal phosphate + 0.00793966 S-Adenosyl-L-methionine + 0.261005 L-Glutamate + 0.00793966 Heme + 0.00793966 Mn2+ + 0.409331 Glycine + 0.00793966 Zn2+ + 0.267561 L-Alanine + 0.0424026 GTP + 0.323695 L-Lysine + 0.148326 L-Aspartate + 0.00793966 GSH + 0.00793966 Sulfate + 0.193398 L-Arginine + 0.0261242 CTP + 0.261005 L-Glutamine + 0.216753 L-Serine + 0.00793966 TPP + 0.00793966 Cu2+ + 0.113498 L-Methionine + 0.0282247 UTP + 0.00793966 Ca2+ + 0.0544956 L-Tryptophan + 0.176189 L-Phenylalanine + 41.257 H+ + 0.11104 L-Tyrosine + 0.056954 L-Cysteine + 0.00793966 Tetrahydrofolate + 0.00793966 Cl- + 0.34746 L-Leucine + 0.0130334 dATP + 0.00793966 Putrescine + 0.0819482 L-Histidine + 0.161028 L-Proline + 0.148326 L-Asparagine + 0.00793966 Co2+ + 0.307716 L-Valine + 0.186842 L-Threonine + 0.00793966 Calomide + 0.00793966 10-Formyltetrahydrofolate + 0.00793966 K+ + 0.00793966 Riboflavin + 0.0138396 dGTP + 0.00793966 Mg + 0.00793966 Spermidine + 0.270429 L-Isoleucine + 0.00793966 5-Methyltetrahydrofolate + 0.0138396 dCTP + 0.0130334 TTP + 0.00793966 Siroheme + 0.00180606 Bactoprenyl diphosphate + 0.00793966 Fe2+ + 0.00793966 fe3 + 0.00180606 tcam + 0.00793966 ACP + 0.00793966 2-Demethylmenaquinone 8 + 0.00793966 Menaquinone 8 + 0.00858713 phosphatidylethanolamine dioctadecanoyl + 0.00858713 Phosphatidylglycerol dioctadecanoyl + 0.00793966 Ubiquinone-8 + 0.00180606 Peptidoglycan polymer (n subunits) + 0.00180606 glycerol teichoic acid (n=45), linked, unsubstituted + 0.00180606 glycerol teichoic acid (n=45), linked, D-ala substituted + 0.00180606 glycerol teichoic acid (n=45), linked, glucose substituted + 0.00858713 Diisoheptadecanoylphosphatidylethanolamine + 0.00858713 Dianteisoheptadecanoylphosphatidylethanolamine + 0.00858713 Diisoheptadecanoylphosphatidylglycerol + 0.00858713 Dianteisoheptadecanoylphosphatidylglycerol + 0.00180606 Stearoyllipoteichoic acid (n=24), linked, unsubstituted + 0.00180606 Isoheptadecanoyllipoteichoic acid (n=24), linked, unsubstituted + 0.00180606 Anteisoheptadecanoyllipoteichoic acid (n=24), linked, unsubstituted + 0.00180606 Stearoyllipoteichoic acid (n=24), linked, glucose substituted + 0.00180606 Isoheptadecanoyllipoteichoic acid (n=24), linked, glucose substituted + 0.00180606 Anteisoheptadecanoyllipoteichoic acid (n=24), linked, glucose substituted + 0.00180606 Stearoyllipoteichoic acid (n=24), linked, N-acetyl-D-glucosamine + 0.00180606 Isoheptadecanoyllipoteichoic acid (n=24), linked, N-acetyl-D-glucosamine + 0.00180606 Anteisoheptadecanoyllipoteichoic acid (n=24), linked, N-acetyl-D-glucosamine + 0.00180606 Stearoyllipoteichoic acid (n=24), linked, D-alanine substituted + 0.00180606 Isoheptadecanoyllipoteichoic acid (n=24), linked, D-alanine substituted + 0.00180606 Anteisoheptadecanoyllipoteichoic acid (n=24), linked, D-alanine substituted + 0.00858713 Stearoylcardiolipin (B. subtilis) + 0.00858713 Isoheptadecanoylcardiolipin (B. subtilis) + 0.00858713 Anteisoheptadecanoylcardiolipin (B. subtilis) + Protein biosynthesis + DNA replication + RNA transcription → 45.354 H2O + 41.257 ADP + 41.2491 Phosphate + 0.184892 PPi + 0.00793966 Dimethylbenzimidazole + 0.00793966 Cobinamide + Biomass + 0.00793966 apo-ACP + 0.00722423 Peptidoglycan polymer (n-1 subunits) in the cytosol. GramPositiveBiomass auto biomass, no gene assigned.
- Undecaprenyl-diphospho-N-acetylmuramoyl--N-acetylglucosamine-L-ala-D-glu-meso-2-6-diaminopimeloyl-D-ala-D-ala + Peptidoglycan polymer (n-1 subunits) ⇌ Bactoprenyl diphosphate + Peptidoglycan polymer (n subunits) in the cytosol. Peptidoglycan subunit synthesis, encoded by LAF_RS07530 and LAF_RS06780.
- Prenol-45n teichoic acid-alanine substituted + Peptidoglycan polymer (n-1 subunits) → H+ + Undecaprenylphosphate + glycerol teichoic acid (n=45), linked, D-ala substituted in the cytosol. Teichoic acid (D-alanine substituted) export (EC 3.6.3.40), no gene assigned.
- Prenol-45n teichoic acid-glucose substituted + Peptidoglycan polymer (n-1 subunits) → H+ + Undecaprenylphosphate + glycerol teichoic acid (n=45), linked, glucose substituted in the cytosol. Teichoic acid (glucose substituted) export (EC 3.6.3.40), no gene assigned.
- Prenol-45n teichoic acid + Peptidoglycan polymer (n-1 subunits) → H+ + Undecaprenylphosphate + glycerol teichoic acid (n=45), linked, unsubstituted in the cytosol. Teichoic acid (unsubstituted) export (EC 3.6.3.40), no gene assigned.
- L-Serine + CDP-1,2-dianteisoheptadecanoylglycerol → CMP + 2 H+ + Dianteisoheptadecanoylphosphatidylserine in the cytosol. anteisoheptadecanoyl-CDPdiacylglycerol-serine O-phosphatidyltransferase (EC 2.7.8.8), no gene assigned.
- 2 H+ + Dianteisoheptadecanoylphosphatidylserine → CO2 + Dianteisoheptadecanoylphosphatidylethanolamine in the cytosol. anteisoheptadecanoyl-phosphatidylserine decarboxylase (EC 4.1.1.65), no gene assigned.
- Glycerol-3-phosphate + fa12coa → CoA + 1-anteisoheptadecanoyl-sn-glycerol 3-phosphate in the cytosol. anteisoheptadecanoyl-glycerol-3-phosphate O-acyltransferase (EC 2.3.1.15), encoded by LAF_RS07065 and LAF_RS05240.
- CoA + 2 H+ + 12-methyl-tetra-decanoyl-ACP ⇌ fa4coa + ACP in the cytosol. 12-methyl-tetra-decanoyl-ACP:[acyl-carrier-protein] transferase (EC 2.3.1.0), encoded by LAF_RS01835.
- Glycerol-3-phosphate + fa4coa → CoA + 1-anteisopentadecanoyl-sn-glycerol 3-phosphate in the cytosol. anteisopentadecanoyl-glycerol-3-phosphate O-acyltransferase (EC 2.3.1.15), encoded by LAF_RS07065 and LAF_RS05240.
- fa4coa + 1-anteisopentadecanoyl-sn-glycerol 3-phosphate → CoA + H+ + 1,2-dianteisopentadecanoyl-sn-glycerol 3-phosphate in the cytosol. anteisopentadecanoyl-1-acylglycerol-3-phosphate O-acyltransferase (EC 2.3.1.51), encoded by LAF_RS04190.
- CTP + 1,2-dianteisopentadecanoyl-sn-glycerol 3-phosphate ⇌ PPi + H+ + CDP-1,2-dianteisopentadecanoylglycerol in the cytosol. anteisopentadecanoyl-phosphatidate cytidylyltransferase (EC 2.7.7.41), encoded by LAF_RS04230.
- Glycerol-3-phosphate + CDP-1,2-dianteisopentadecanoylglycerol ⇌ CMP + Dianteisopentadecanoylphosphatidylglycerophosphate in the cytosol. anteisopentadecanoyl-CDPdiacylglycerol:sn-glycerol-3-phosphate 3-phosphatidyltransferase (EC 2.7.8.5), encoded by LAF_RS02950.
- ATP + 1,2-Dianteisopentadecanoyl-sn-glycerol ⇌ ADP + 1,2-dianteisopentadecanoyl-sn-glycerol 3-phosphate in the cytosol. anteisopentadecanoyl-Diacylglycerol kinase (EC 2.7.1.107), encoded by LAF_RS04915.
- CoA + 2 H+ + 12-methyl-tridecanoyl-ACP ⇌ fa1coa + ACP in the cytosol. 12-methyl-tridecanoyl-ACP:[acyl-carrier-protein] transferase (EC 2.3.1.0), encoded by LAF_RS01835.
- fa1coa + 1-isotetradecanoyl-sn-glycerol 3-phosphate → CoA + H+ + 1,2-diisotetradecanoyl-sn-glycerol 3-phosphate in the cytosol. isotetradecanoyl-1-acylglycerol-3-phosphate O-acyltransferase (EC 2.3.1.51), encoded by LAF_RS04190.
- CTP + 1,2-diisotetradecanoyl-sn-glycerol 3-phosphate ⇌ PPi + H+ + CDP-1,2-diisotetradecanoylglycerol in the cytosol. isotetradecanoyl-phosphatidate cytidylyltransferase (EC 2.7.7.41), encoded by LAF_RS04230.
- Glycerol-3-phosphate + CDP-1,2-diisotetradecanoylglycerol ⇌ CMP + Diisotetradecanoylphosphatidylglycerophosphate in the cytosol. isotetradecanoyl-CDPdiacylglycerol:sn-glycerol-3-phosphate 3-phosphatidyltransferase (EC 2.7.8.5), encoded by LAF_RS02950.
- ATP + 1,2-Diisotetradecanoyl-sn-glycerol ⇌ ADP + 1,2-diisotetradecanoyl-sn-glycerol 3-phosphate in the cytosol. isotetradecanoyl-Diacylglycerol kinase (EC 2.7.1.107), encoded by LAF_RS04915.
- Glycerol-3-phosphate + fa1coa → CoA + 1-isotetradecanoyl-sn-glycerol 3-phosphate in the cytosol. isotetradecanoyl-glycerol-3-phosphate O-acyltransferase (EC 2.3.1.15), encoded by LAF_RS07065 and LAF_RS05240.
- CoA + 2 H+ + 15-methyl-hexa-decanoyl-ACP ⇌ fa11coa + ACP in the cytosol. 15-methyl-hexa-decanoyl-ACP:[acyl-carrier-protein] transferase (EC 2.3.1.0), encoded by LAF_RS01835.
- Glycerol-3-phosphate + fa11coa → CoA + 1-isoheptadecanoyl-sn-glycerol 3-phosphate in the cytosol. isoheptadecanoyl-glycerol-3-phosphate O-acyltransferase (EC 2.3.1.15), encoded by LAF_RS07065 and LAF_RS05240.
- fa11coa + 1-isoheptadecanoyl-sn-glycerol 3-phosphate → CoA + H+ + 1,2-diisoheptadecanoyl-sn-glycerol 3-phosphate in the cytosol. isoheptadecanoyl-1-acylglycerol-3-phosphate O-acyltransferase (EC 2.3.1.51), encoded by LAF_RS04190.
- ATP + 1,2-Diisoheptadecanoyl-sn-glycerol ⇌ ADP + 1,2-diisoheptadecanoyl-sn-glycerol 3-phosphate in the cytosol. isoheptadecanoyl-Diacylglycerol kinase (EC 2.7.1.107), encoded by LAF_RS04915.
- CTP + 1,2-diisoheptadecanoyl-sn-glycerol 3-phosphate ⇌ PPi + H+ + CDP-1,2-diisoheptadecanoylglycerol in the cytosol. isoheptadecanoyl-phosphatidate cytidylyltransferase (EC 2.7.7.41), encoded by LAF_RS04230.
- Glycerol-3-phosphate + CDP-1,2-diisoheptadecanoylglycerol ⇌ CMP + Diisoheptadecanoylphosphatidylglycerophosphate in the cytosol. isoheptadecanoyl-CDPdiacylglycerol:sn-glycerol-3-phosphate 3-phosphatidyltransferase (EC 2.7.8.5), encoded by LAF_RS02950.
- H2O + Diisoheptadecanoylphosphatidylglycerophosphate → Phosphate + H+ + Diisoheptadecanoylphosphatidylglycerol in the cytosol. isoheptadecanoyl-Phosphatidylglycerophosphate phosphohydrolase (EC 3.1.3.27), no gene assigned.
- L-Serine + CDP-1,2-diisoheptadecanoylglycerol → CMP + 2 H+ + Diisoheptadecanoylphosphatidylserine in the cytosol. isoheptadecanoyl-CDPdiacylglycerol-serine O-phosphatidyltransferase (EC 2.7.8.8), no gene assigned.
- 2 H+ + Diisoheptadecanoylphosphatidylserine → CO2 + Diisoheptadecanoylphosphatidylethanolamine in the cytosol. isoheptadecanoyl-phosphatidylserine decarboxylase (EC 4.1.1.65), no gene assigned.
- CoA + 2 H+ + 14-methyl-pentadecanoyl-ACP ⇌ fa6coa + ACP in the cytosol. 14-methyl-pentadecanoyl-ACP:[acyl-carrier-protein] transferase (EC 2.3.1.0), encoded by LAF_RS01835.
- fa6coa + 1-isohexadecanoyl-sn-glycerol 3-phosphate → CoA + H+ + 1,2-diisohexadecanoyl-sn-glycerol 3-phosphate in the cytosol. isohexadecanoyl-1-acylglycerol-3-phosphate O-acyltransferase (EC 2.3.1.51), encoded by LAF_RS04190.
- CTP + 1,2-diisohexadecanoyl-sn-glycerol 3-phosphate ⇌ PPi + H+ + CDP-1,2-diisohexadecanoylglycerol in the cytosol. isohexadecanoyl-phosphatidate cytidylyltransferase (EC 2.7.7.41), encoded by LAF_RS04230.
- Glycerol-3-phosphate + CDP-1,2-diisohexadecanoylglycerol ⇌ CMP + Diisohexadecanoylphosphatidylglycerophosphate in the cytosol. isohexadecanoyl-CDPdiacylglycerol:sn-glycerol-3-phosphate 3-phosphatidyltransferase (EC 2.7.8.5), encoded by LAF_RS02950.
- ATP + 1,2-Diisohexadecanoyl-sn-glycerol ⇌ ADP + 1,2-diisohexadecanoyl-sn-glycerol 3-phosphate in the cytosol. isohexadecanoyl-Diacylglycerol kinase (EC 2.7.1.107), encoded by LAF_RS04915.
- Glycerol-3-phosphate + fa6coa → CoA + 1-isohexadecanoyl-sn-glycerol 3-phosphate in the cytosol. isohexadecanoyl-glycerol-3-phosphate O-acyltransferase (EC 2.3.1.15), encoded by LAF_RS07065 and LAF_RS05240.
- Isovaleryl-CoA + ACP ⇌ CoA + H+ + isovaleryl-ACP in the cytosol. 3-methylbutanoyl-CoA:[acyl-carrier-protein] transferase (EC 2.3.1.0), encoded by LAF_RS01835.
- Malonyl-acyl-carrierprotein- + isovaleryl-ACP → CO2 + ACP + 5-methyl-3-oxo-hexanoyl-ACP in the cytosol. 3-methylbutanoyl-ACP:malonyl-[acyl-carrier-protein] C-acyltransferase (decarboxylating) (EC 2.3.1.0), encoded by LAF_RS01845 and LAF_RS01825.
- NADPH + H+ + 5-methyl-3-oxo-hexanoyl-ACP ⇌ NADP + 5-methyl-3-hydroxy-hexanoyl-ACP in the cytosol. 5-methyl-3-oxo-hexanoyl-ACP:NADP+ oxidoreductase (EC 1.1.1.0), encoded by LAF_RS01840.
- 5-methyl-3-hydroxy-hexanoyl-ACP → H2O + 5-methyl-trans-hex-2-enoyl-ACP in the cytosol. 5-methyl-3-hydroxy-hexanoyl-ACP hydro-lyase (EC 4.2.1.0), no gene assigned.
- NADH + H+ + 5-methyl-trans-hex-2-enoyl-ACP → NAD + 5-methyl-hexanoyl-ACP in the cytosol. 5-methyl-trans-hex-2-enoyl-ACP:NAD+ oxidoreductase (A-specific) (EC 1.3.1.0), encoded by LAF_RS01875.
- Malonyl-acyl-carrierprotein- + 5-methyl-hexanoyl-ACP → CO2 + ACP + 7-methyl-3-oxo-octanoyl-ACP in the cytosol. 5-methyl-hexanoyl-ACP:malonyl-[acyl-carrier-protein] C-acyltransferase (decarboxylating) (EC 2.3.1.0), encoded by LAF_RS01845 and LAF_RS01825.
- NADPH + H+ + 7-methyl-3-oxo-octanoyl-ACP ⇌ NADP + 7-methyl-3-hydroxy-octanoyl-ACP in the cytosol. 7-methyl-3-oxo-octanoyl-ACP:NADP+ oxidoreductase (EC 1.1.1.0), encoded by LAF_RS01840.
- 7-methyl-3-hydroxy-octanoyl-ACP → H2O + 7-methyl-trans-oct-2-enoyl-ACP in the cytosol. 7-methyl-3-hydroxy-octanoyl-ACP hydro-lyase (EC 4.2.1.0), no gene assigned.
- NADH + H+ + 7-methyl-trans-oct-2-enoyl-ACP → NAD + 7-methyl-octanoyl-ACP in the cytosol. 7-methyl-trans-oct-2-enoyl-ACP:NAD+ oxidoreductase (A-specific) (EC 1.3.1.0), encoded by LAF_RS01875.
- Malonyl-acyl-carrierprotein- + 7-methyl-octanoyl-ACP → CO2 + ACP + 9-methyl-3-oxo-decanoyl-ACP in the cytosol. 7-methyl-octanoyl-ACP:malonyl-[acyl-carrier-protein] C-acyltransferase (decarboxylating) (EC 2.3.1.0), encoded by LAF_RS01845 and LAF_RS01825.
- NADPH + H+ + 9-methyl-3-oxo-decanoyl-ACP ⇌ NADP + 9-methyl-3-hydroxy-decanoyl-ACP in the cytosol. 9-methyl-3-oxo-decanoyl-ACP:NADP+ oxidoreductase (EC 1.1.1.0), encoded by LAF_RS01840.
- 9-methyl-3-hydroxy-decanoyl-ACP → H2O + 9-methyl-trans-dec-2-enoyl-ACP in the cytosol. 9-methyl-3-hydroxy-decanoyl-ACP hydro-lyase (EC 4.2.1.0), no gene assigned.
- NADH + H+ + 9-methyl-trans-dec-2-enoyl-ACP → NAD + 9-methyl-decanoyl-ACP in the cytosol. 9-methyl-trans-dec-2-enoyl-ACP:NAD+ oxidoreductase (A-specific) (EC 1.3.1.0), encoded by LAF_RS01875.
- Malonyl-acyl-carrierprotein- + 9-methyl-decanoyl-ACP → CO2 + ACP + 11-methyl-3-oxo-dodecanoyl-ACP in the cytosol. 9-methyl-decanoyl-ACP:malonyl-[acyl-carrier-protein] C-acyltransferase (decarboxylating) (EC 2.3.1.0), encoded by LAF_RS01845 and LAF_RS01825.
- NADPH + H+ + 11-methyl-3-oxo-dodecanoyl-ACP ⇌ NADP + 11-methyl-3-hydroxy-dodecanoyl-ACP in the cytosol. 11-methyl-3-oxo-dodecanoyl-ACP:NADP+ oxidoreductase (EC 1.1.1.0), encoded by LAF_RS01840.
- 11-methyl-3-hydroxy-dodecanoyl-ACP → H2O + 11-methyl-trans-dodec-2-enoyl-ACP in the cytosol. 11-methyl-3-hydroxy-dodecanoyl-ACP hydro-lyase (EC 4.2.1.0), no gene assigned.
- NADH + H+ + 11-methyl-trans-dodec-2-enoyl-ACP → NAD + 11-methyl-dodecanoyl-ACP in the cytosol. 11-methyl-trans-dodec-2-enoyl-ACP:NAD+ oxidoreductase (A-specific) (EC 1.3.1.0), encoded by LAF_RS01875.
- Malonyl-acyl-carrierprotein- + 11-methyl-dodecanoyl-ACP → CO2 + ACP + 13-methyl-3-oxo-tetra-decanoyl-ACP in the cytosol. 11-methyl-dodecanoyl-ACP:malonyl-[acyl-carrier-protein] C-acyltransferase (decarboxylating) (EC 2.3.1.0), encoded by LAF_RS01845 and LAF_RS01825.
- NADPH + H+ + 13-methyl-3-oxo-tetra-decanoyl-ACP ⇌ NADP + 13-methyl-3-hydroxy-tetra-decanoyl-ACP in the cytosol. 13-methyl-3-oxo-tetra-decanoyl-ACP:NADP+ oxidoreductase (EC 1.1.1.0), encoded by LAF_RS01840.
- 13-methyl-3-hydroxy-tetra-decanoyl-ACP → H2O + 13-methyl-trans-tetra-dec-2-enoyl-ACP in the cytosol. 13-methyl-3-hydroxy-tetra-decanoyl-ACP hydro-lyase (EC 4.2.1.0), no gene assigned.
- NADH + H+ + 13-methyl-trans-tetra-dec-2-enoyl-ACP → NAD + 13-methyl-tetra-decanoyl-ACP in the cytosol. 13-methyl-trans-tetra-dec-2-enoyl-ACP:NAD+ oxidoreductase (A-specific) (EC 1.3.1.0), encoded by LAF_RS01875.
- Malonyl-acyl-carrierprotein- + 13-methyl-tetra-decanoyl-ACP → CO2 + ACP + 15-methyl-3-oxo-hexa-decanoyl-ACP in the cytosol. 13-methyl-tetra-decanoyl-ACP:malonyl-[acyl-carrier-protein] C-acyltransferase (decarboxylating) (EC 2.3.1.0), encoded by LAF_RS01845 and LAF_RS01825.
- NADPH + H+ + 15-methyl-3-oxo-hexa-decanoyl-ACP ⇌ NADP + 15-methyl-3-hydroxy-hexa-decanoyl-ACP in the cytosol. 15-methyl-3-oxo-hexa-decanoyl-ACP:NADP+ oxidoreductase (EC 1.1.1.0), encoded by LAF_RS01840.
- 15-methyl-3-hydroxy-hexa-decanoyl-ACP → H2O + 15-methyl-trans-hexa-dec-2-enoyl-ACP in the cytosol. 15-methyl-3-hydroxy-hexa-decanoyl-ACP hydro-lyase (EC 4.2.1.0), no gene assigned.
- NADH + H+ + 15-methyl-trans-hexa-dec-2-enoyl-ACP → NAD + 15-methyl-hexa-decanoyl-ACP in the cytosol. 15-methyl-trans-hexa-dec-2-enoyl-ACP:NAD+ oxidoreductase (A-specific) (EC 1.3.1.0), encoded by LAF_RS01875.
- NADPH + H+ + 4-methyl-3-oxo-pentanoyl-ACP ⇌ NADP + 4-methyl-3-hydroxy-pentanoyl-ACP in the cytosol. 4-methyl-3-oxo-pentanoyl-ACP:NADP+ oxidoreductase (EC 1.1.1.0), encoded by LAF_RS01840.
- NADPH + H+ + 4-methyl-3-oxo-hexanoyl-ACP ⇌ NADP + 4-methyl-3-hydroxy-hexanoyl-ACP in the cytosol. 4-methyl-3-oxo-hexanoyl-ACP:NADP+ oxidoreductase (EC 1.1.1.0), encoded by LAF_RS01840.
- 4-methyl-3-hydroxy-hexanoyl-ACP → H2O + 4-methyl-trans-hex-2-enoyl-ACP in the cytosol. 4-methyl-3-hydroxy-hexanoyl-ACP hydro-lyase (EC 4.2.1.0), no gene assigned.
- NADH + H+ + 4-methyl-trans-hex-2-enoyl-ACP → NAD + 4-methyl-hexanoyl-ACP in the cytosol. 4-methyl-trans-hex-2-enoyl-ACP:NAD+ oxidoreductase (A-specific) (EC 1.3.1.0), encoded by LAF_RS01875.
- Malonyl-acyl-carrierprotein- + 4-methyl-hexanoyl-ACP → CO2 + ACP + 6-methyl-3-oxo-octanoyl-ACP in the cytosol. 4-methyl-hexanoyl-ACP:malonyl-[acyl-carrier-protein] C-acyltransferase (decarboxylating) (EC 2.3.1.0), encoded by LAF_RS01845 and LAF_RS01825.
- NADPH + H+ + 6-methyl-3-oxo-octanoyl-ACP ⇌ NADP + 6-methyl-3-hydroxy-octanoyl-ACP in the cytosol. 6-methyl-3-oxo-octanoyl-ACP:NADP+ oxidoreductase (EC 1.1.1.0), encoded by LAF_RS01840.
- 6-methyl-3-hydroxy-octanoyl-ACP → H2O + 6-methyl-trans-oct-2-enoyl-ACP in the cytosol. 6-methyl-3-hydroxy-octanoyl-ACP hydro-lyase (EC 4.2.1.0), no gene assigned.
- NADH + H+ + 6-methyl-trans-oct-2-enoyl-ACP → NAD + 6-methyl-octanoyl-ACP in the cytosol. 6-methyl-trans-oct-2-enoyl-ACP:NAD+ oxidoreductase (A-specific) (EC 1.3.1.0), encoded by LAF_RS01875.
- Malonyl-acyl-carrierprotein- + 6-methyl-octanoyl-ACP → CO2 + ACP + 8-methyl-3-oxo-decanoyl-ACP in the cytosol. 6-methyl-octanoyl-ACP:malonyl-[acyl-carrier-protein] C-acyltransferase (decarboxylating) (EC 2.3.1.0), encoded by LAF_RS01845 and LAF_RS01825.
- NADPH + H+ + 8-methyl-3-oxo-decanoyl-ACP ⇌ NADP + 8-methyl-3-hydroxy-decanoyl-ACP in the cytosol. 8-methyl-3-oxo-decanoyl-ACP:NADP+ oxidoreductase (EC 1.1.1.0), encoded by LAF_RS01840.
- 8-methyl-3-hydroxy-decanoyl-ACP → H2O + 8-methyl-trans-dec-2-enoyl-ACP in the cytosol. 8-methyl-3-hydroxy-decanoyl-ACP hydro-lyase (EC 4.2.1.0), no gene assigned.
- NADH + H+ + 8-methyl-trans-dec-2-enoyl-ACP → NAD + 8-methyl-decanoyl-ACP in the cytosol. 8-methyl-trans-dec-2-enoyl-ACP:NAD+ oxidoreductase (A-specific) (EC 1.3.1.0), encoded by LAF_RS01875.
- Malonyl-acyl-carrierprotein- + 8-methyl-decanoyl-ACP → CO2 + ACP + 10-methyl-3-oxo-dodecanoyl-ACP in the cytosol. 8-methyl-decanoyl-ACP:malonyl-[acyl-carrier-protein] C-acyltransferase (decarboxylating) (EC 2.3.1.0), encoded by LAF_RS01845 and LAF_RS01825.
- NADPH + H+ + 10-methyl-3-oxo-dodecanoyl-ACP ⇌ NADP + 10-methyl-3-hydroxy-dodecanoyl-ACP in the cytosol. 10-methyl-3-oxo-dodecanoyl-ACP:NADP+ oxidoreductase (EC 1.1.1.0), encoded by LAF_RS01840.
- 10-methyl-3-hydroxy-dodecanoyl-ACP → H2O + 10-methyl-trans-dodec-2-enoyl-ACP in the cytosol. 10-methyl-3-hydroxy-dodecanoyl-ACP hydro-lyase (EC 4.2.1.0), no gene assigned.